sf301 (PaulineGHG/aucomana): arsenic detoxification (yeast)
Organism: an organism or community that the file does not name
3 reactions and 3 genes.

- arsenate + glutathione + a glutaredoxin dithiol + 2 H+ => arsenous acid + a [glutaredoxin]-glutathione disulfide + H2O in the cytosol. arsenate reductase, encoded by (SF3649) or (SF3536) or (SF2539).
- arsenous acid + 3 glutathione => arsenic triglutathione + 3 H2O in the cytosol. RXN-21019, no gene assigned.
- arsenous acid <=> arsenite + H+ in the cytosol. RXN-22315, no gene assigned.